Alanine, aspartate and glutamate metabolism in Dorea longicatena DSM 13814
Subsystem of . (ModelSEED/MicrobiomeNotebooks), a genome-scale metabolic model of Dorea longicatena DSM 13814. It holds 14 reactions and 24 genes.
The model file names no subsystems; reactions are grouped by the subsystem or pathway that their identifiers have in BiGG, VMH, KEGG or MetaCyc, so a group may be only a fragment of its pathway.

1. Carbon-dioxide:ammonia ligase (ADP-forming,carbamate-phosphorylating) (rxn00113_c0), EC 6.3.4.16, 6.3.4.16-
   H2O + 2 ATP + CO2 + NH3 => 2 ADP + Phosphate + 3 H+ + Carbamoylphosphate  (cytosol)
   Genes: KJIPPC_04080

2. L-Alanine:NAD+ oxidoreductase (deaminating) (rxn00278_c0), EC 1.4.1.1
   H2O + NAD + L-Alanine <=> NADH + NH3 + Pyruvate + H+  (cytosol)
   Genes: KJIPPC_02975

3. L-Alanine:2-oxoglutarate aminotransferase (rxn00191_c0), EC 2.6.1.2
   2-Oxoglutarate + L-Alanine <=> Pyruvate + L-Glutamate  (cytosol)
   Genes: KJIPPC_10970

4. L-glutamine:D-fructose-6-phosphate isomerase (deaminating) (rxn00555_c0), EC 2.6.1.16
   L-Glutamine + D-fructose-6-phosphate <=> L-Glutamate + D-Glucosamine phosphate  (cytosol)
   Genes: KJIPPC_12255

5. L-Glutamate:ammonia ligase (ADP-forming) (rxn00187_c0), EC 6.3.1.2
   ATP + NH3 + L-Glutamate => ADP + Phosphate + L-Glutamine + H+  (cytosol)
   Genes: KJIPPC_12020 or KJIPPC_10820 or KJIPPC_12020

6. L-Glutamine amidohydrolase (rxn00189_c0), EC 3.5.1.2, 3.5.1.38, 6.3.5.4
   H2O + L-Glutamine => NH3 + L-Glutamate  (cytosol)
   Genes: KJIPPC_05345 and KJIPPC_06040 and KJIPPC_06045

7. L-Glutamate:NADP+ oxidoreductase (deaminating) (rxn00184_c0), EC 1.4.1.3, 1.4.1.4
   H2O + NADP + L-Glutamate <=> NADPH + NH3 + 2-Oxoglutarate + H+  (cytosol)
   Genes: KJIPPC_08730 or KJIPPC_05575 or KJIPPC_01500 or KJIPPC_05570 or KJIPPC_12250

8. L-Aspartate:2-oxoglutarate aminotransferase (rxn00260_c0), EC 2.6.1.1
   2-Oxoglutarate + L-Aspartate <=> L-Glutamate + Oxaloacetate  (cytosol)
   Genes: KJIPPC_01815 or KJIPPC_04675 or KJIPPC_08615 or KJIPPC_09195 or KJIPPC_12880 or KJIPPC_09195

9. L-Glutamate:NADP+ oxidoreductase (transaminating) (rxn00085_c0), EC 1.4.1.13
   NADP + 2 L-Glutamate <=> NADPH + 2-Oxoglutarate + L-Glutamine + H+  (cytosol)
   Genes: (KJIPPC_01500 or KJIPPC_05570 or KJIPPC_12250) and KJIPPC_05575

10. L-Aspartic acid:oxygen oxidoreductase (deaminating) (rxn00262_c0), EC 1.4.3.16, 1.4.3.2
   H2O + O2 + L-Aspartate => NH3 + H2O2 + Oxaloacetate  (cytosol)
   Genes: KJIPPC_03775

11. 2-(Nomega-L-arginino)succinate arginine-lyase (fumarate-forming) (rxn00802_c0), EC 4.3.2.1
   L-Argininosuccinate <=> L-Arginine + Fumarate  (cytosol)
   Genes: KJIPPC_08285

12. L-Aspartate:ammonia ligase (AMP-forming) (rxn00340_c0), EC 6.3.1.1, 6.3.5.4
   ATP + NH3 + L-Aspartate => PPi + AMP + 2 H+ + L-Asparagine  (cytosol)
   Genes: KJIPPC_07490

13. L-Asparagine amidohydrolase (rxn00342_c0), EC 3.5.1.1, 3.5.1.38
   H2O + L-Asparagine => NH3 + L-Aspartate  (cytosol)
   Genes: KJIPPC_08995

14. L-Citrulline:L-aspartate ligase (AMP-forming) (rxn01434_c0), EC 6.3.4.5
   ATP + L-Aspartate + Citrulline => PPi + AMP + 2 H+ + L-Argininosuccinate  (cytosol)
   Genes: KJIPPC_09330